Cardiolipin synthase (CRLS1, UniProt Q9UJA2) (part 47 of 108)

Organism: Homo sapiens

Reactions catalysed:
PG(a-13:0/i-24:0) + CDP-DG(a-15:0/i-22:0) => CL(a-13:0/i-24:0/a-15:0/i-22:0) + Cytidine monophosphate
PG(a-13:0/i-24:0) + CDP-DG(a-15:0/i-24:0) => CL(a-13:0/i-24:0/a-15:0/i-24:0) + Cytidine monophosphate
PG(a-13:0/i-24:0) + CDP-DG(a-17:0/18:2(9Z,11Z)) => CL(a-13:0/i-24:0/a-17:0/18:2(9Z,11Z)) + Cytidine monophosphate
PG(a-13:0/i-24:0) + CDP-DG(a-17:0/a-13:0) => CL(a-13:0/i-24:0/a-17:0/a-13:0) + Cytidine monophosphate
PG(a-13:0/i-24:0) + CDP-DG(a-17:0/a-15:0) => CL(a-13:0/i-24:0/a-17:0/a-15:0) + Cytidine monophosphate
PG(a-13:0/i-24:0) + CDP-DG(a-17:0/a-17:0) => CL(a-13:0/i-24:0/a-17:0/a-17:0) + Cytidine monophosphate
PG(a-13:0/i-24:0) + CDP-DG(a-17:0/a-21:0) => CL(a-13:0/i-24:0/a-17:0/a-21:0) + Cytidine monophosphate
PG(a-13:0/i-24:0) + CDP-DG(a-17:0/a-25:0) => CL(a-13:0/i-24:0/a-17:0/a-25:0) + Cytidine monophosphate
PG(a-13:0/i-24:0) + CDP-DG(a-17:0/i-12:0) => CL(a-13:0/i-24:0/a-17:0/i-12:0) + Cytidine monophosphate
PG(a-13:0/i-24:0) + CDP-DG(a-17:0/i-13:0) => CL(a-13:0/i-24:0/a-17:0/i-13:0) + Cytidine monophosphate
PG(a-13:0/i-24:0) + CDP-DG(a-17:0/i-14:0) => CL(a-13:0/i-24:0/a-17:0/i-14:0) + Cytidine monophosphate
PG(a-13:0/i-24:0) + CDP-DG(a-17:0/i-15:0) => CL(a-13:0/i-24:0/a-17:0/i-15:0) + Cytidine monophosphate
PG(a-13:0/i-24:0) + CDP-DG(a-17:0/i-16:0) => CL(a-13:0/i-24:0/a-17:0/i-16:0) + Cytidine monophosphate
PG(a-13:0/i-24:0) + CDP-DG(a-17:0/i-17:0) => CL(a-13:0/i-24:0/a-17:0/i-17:0) + Cytidine monophosphate
PG(a-13:0/i-24:0) + CDP-DG(a-17:0/i-18:0) => CL(a-13:0/i-24:0/a-17:0/i-18:0) + Cytidine monophosphate
PG(a-13:0/i-24:0) + CDP-DG(a-17:0/i-19:0) => CL(a-13:0/i-24:0/a-17:0/i-19:0) + Cytidine monophosphate
PG(a-13:0/i-24:0) + CDP-DG(a-17:0/i-20:0) => CL(a-13:0/i-24:0/a-17:0/i-20:0) + Cytidine monophosphate
PG(a-13:0/i-24:0) + CDP-DG(a-17:0/i-21:0) => CL(a-13:0/i-24:0/a-17:0/i-21:0) + Cytidine monophosphate
PG(a-13:0/i-24:0) + CDP-DG(a-17:0/i-24:0) => CL(a-13:0/i-24:0/a-17:0/i-24:0) + Cytidine monophosphate
PG(a-13:0/i-24:0) + CDP-DG(a-21:0/18:2(9Z,11Z)) => CL(a-13:0/i-24:0/a-21:0/18:2(9Z,11Z)) + Cytidine monophosphate
PG(a-13:0/i-24:0) + CDP-DG(a-21:0/a-13:0) => CL(a-13:0/i-24:0/a-21:0/a-13:0) + Cytidine monophosphate
PG(a-13:0/i-24:0) + CDP-DG(a-21:0/a-15:0) => CL(a-13:0/i-24:0/a-21:0/a-15:0) + Cytidine monophosphate
PG(a-13:0/i-24:0) + CDP-DG(a-21:0/a-17:0) => CL(a-13:0/i-24:0/a-21:0/a-17:0) + Cytidine monophosphate
PG(a-13:0/i-24:0) + CDP-DG(a-21:0/a-21:0) => CL(a-13:0/i-24:0/a-21:0/a-21:0) + Cytidine monophosphate
PG(a-13:0/i-24:0) + CDP-DG(a-21:0/a-25:0) => CL(a-13:0/i-24:0/a-21:0/a-25:0) + Cytidine monophosphate
PG(a-13:0/i-24:0) + CDP-DG(a-21:0/i-12:0) => CL(a-13:0/i-24:0/a-21:0/i-12:0) + Cytidine monophosphate
PG(a-13:0/i-24:0) + CDP-DG(a-21:0/i-13:0) => CL(a-13:0/i-24:0/a-21:0/i-13:0) + Cytidine monophosphate
PG(a-13:0/i-24:0) + CDP-DG(a-21:0/i-14:0) => CL(a-13:0/i-24:0/a-21:0/i-14:0) + Cytidine monophosphate
PG(a-13:0/i-24:0) + CDP-DG(a-21:0/i-15:0) => CL(a-13:0/i-24:0/a-21:0/i-15:0) + Cytidine monophosphate
PG(a-13:0/i-24:0) + CDP-DG(a-21:0/i-16:0) => CL(a-13:0/i-24:0/a-21:0/i-16:0) + Cytidine monophosphate
PG(a-13:0/i-24:0) + CDP-DG(a-21:0/i-17:0) => CL(a-13:0/i-24:0/a-21:0/i-17:0) + Cytidine monophosphate
PG(a-13:0/i-24:0) + CDP-DG(a-21:0/i-18:0) => CL(a-13:0/i-24:0/a-21:0/i-18:0) + Cytidine monophosphate
PG(a-13:0/i-24:0) + CDP-DG(a-21:0/i-19:0) => CL(a-13:0/i-24:0/a-21:0/i-19:0) + Cytidine monophosphate
PG(a-13:0/i-24:0) + CDP-DG(a-21:0/i-20:0) => CL(a-13:0/i-24:0/a-21:0/i-20:0) + Cytidine monophosphate
PG(a-13:0/i-24:0) + CDP-DG(a-21:0/i-21:0) => CL(a-13:0/i-24:0/a-21:0/i-21:0) + Cytidine monophosphate
PG(a-13:0/i-24:0) + CDP-DG(a-21:0/i-22:0) => CL(a-13:0/i-24:0/a-21:0/i-22:0) + Cytidine monophosphate
PG(a-13:0/i-24:0) + CDP-DG(a-21:0/i-24:0) => CL(a-13:0/i-24:0/a-21:0/i-24:0) + Cytidine monophosphate
PG(a-13:0/i-24:0) + CDP-DG(a-25:0/18:2(9Z,11Z)) => CL(a-13:0/i-24:0/a-25:0/18:2(9Z,11Z)) + Cytidine monophosphate
PG(a-13:0/i-24:0) + CDP-DG(a-25:0/a-13:0) => CL(a-13:0/i-24:0/a-25:0/a-13:0) + Cytidine monophosphate
PG(a-13:0/i-24:0) + CDP-DG(a-25:0/a-15:0) => CL(a-13:0/i-24:0/a-25:0/a-15:0) + Cytidine monophosphate
PG(a-13:0/i-24:0) + CDP-DG(a-25:0/a-17:0) => CL(a-13:0/i-24:0/a-25:0/a-17:0) + Cytidine monophosphate
PG(a-13:0/i-24:0) + CDP-DG(a-25:0/a-21:0) => CL(a-13:0/i-24:0/a-25:0/a-21:0) + Cytidine monophosphate
PG(a-13:0/i-24:0) + CDP-DG(a-25:0/a-25:0) => CL(a-13:0/i-24:0/a-25:0/a-25:0) + Cytidine monophosphate
PG(a-13:0/i-24:0) + CDP-DG(a-25:0/i-12:0) => CL(a-13:0/i-24:0/a-25:0/i-12:0) + Cytidine monophosphate
PG(a-13:0/i-24:0) + CDP-DG(a-25:0/i-13:0) => CL(a-13:0/i-24:0/a-25:0/i-13:0) + Cytidine monophosphate
PG(a-13:0/i-24:0) + CDP-DG(a-25:0/i-14:0) => CL(a-13:0/i-24:0/a-25:0/i-14:0) + Cytidine monophosphate
PG(a-13:0/i-24:0) + CDP-DG(a-25:0/i-15:0) => CL(a-13:0/i-24:0/a-25:0/i-15:0) + Cytidine monophosphate
PG(a-13:0/i-24:0) + CDP-DG(a-25:0/i-16:0) => CL(a-13:0/i-24:0/a-25:0/i-16:0) + Cytidine monophosphate
PG(a-13:0/i-24:0) + CDP-DG(a-25:0/i-17:0) => CL(a-13:0/i-24:0/a-25:0/i-17:0) + Cytidine monophosphate
PG(a-13:0/i-24:0) + CDP-DG(a-25:0/i-18:0) => CL(a-13:0/i-24:0/a-25:0/i-18:0) + Cytidine monophosphate
PG(a-13:0/i-24:0) + CDP-DG(a-25:0/i-19:0) => CL(a-13:0/i-24:0/a-25:0/i-19:0) + Cytidine monophosphate
PG(a-13:0/i-24:0) + CDP-DG(a-25:0/i-20:0) => CL(a-13:0/i-24:0/a-25:0/i-20:0) + Cytidine monophosphate
PG(a-13:0/i-24:0) + CDP-DG(a-25:0/i-21:0) => CL(a-13:0/i-24:0/a-25:0/i-21:0) + Cytidine monophosphate
PG(a-13:0/i-24:0) + CDP-DG(a-25:0/i-22:0) => CL(a-13:0/i-24:0/a-25:0/i-22:0) + Cytidine monophosphate
PG(a-13:0/i-24:0) + CDP-DG(a-25:0/i-24:0) => CL(a-13:0/i-24:0/a-25:0/i-24:0) + Cytidine monophosphate
PG(a-13:0/i-24:0) + CDP-DG(i-12:0/18:2(9Z,11Z)) => CL(a-13:0/i-24:0/i-12:0/18:2(9Z,11Z)) + Cytidine monophosphate
PG(a-13:0/i-24:0) + CDP-DG(i-12:0/a-13:0) => CL(a-13:0/i-24:0/i-12:0/a-13:0) + Cytidine monophosphate
PG(a-13:0/i-24:0) + CDP-DG(i-12:0/a-15:0) => CL(a-13:0/i-24:0/i-12:0/a-15:0) + Cytidine monophosphate
PG(a-13:0/i-24:0) + CDP-DG(i-12:0/a-17:0) => CL(a-13:0/i-24:0/i-12:0/a-17:0) + Cytidine monophosphate
PG(a-13:0/i-24:0) + CDP-DG(i-12:0/a-21:0) => CL(a-13:0/i-24:0/i-12:0/a-21:0) + Cytidine monophosphate
PG(a-13:0/i-24:0) + CDP-DG(i-12:0/a-25:0) => CL(a-13:0/i-24:0/i-12:0/a-25:0) + Cytidine monophosphate
PG(a-13:0/i-24:0) + CDP-DG(i-12:0/i-12:0) => CL(a-13:0/i-24:0/i-12:0/i-12:0) + Cytidine monophosphate
PG(a-13:0/i-24:0) + CDP-DG(i-12:0/i-13:0) => CL(a-13:0/i-24:0/i-12:0/i-13:0) + Cytidine monophosphate
PG(a-13:0/i-24:0) + CDP-DG(i-12:0/i-14:0) => CL(a-13:0/i-24:0/i-12:0/i-14:0) + Cytidine monophosphate
PG(a-13:0/i-24:0) + CDP-DG(i-12:0/i-15:0) => CL(a-13:0/i-24:0/i-12:0/i-15:0) + Cytidine monophosphate
PG(a-13:0/i-24:0) + CDP-DG(i-12:0/i-16:0) => CL(a-13:0/i-24:0/i-12:0/i-16:0) + Cytidine monophosphate
PG(a-13:0/i-24:0) + CDP-DG(i-12:0/i-17:0) => CL(a-13:0/i-24:0/i-12:0/i-17:0) + Cytidine monophosphate
PG(a-13:0/i-24:0) + CDP-DG(i-12:0/i-18:0) => CL(a-13:0/i-24:0/i-12:0/i-18:0) + Cytidine monophosphate
PG(a-13:0/i-24:0) + CDP-DG(i-12:0/i-19:0) => CL(a-13:0/i-24:0/i-12:0/i-19:0) + Cytidine monophosphate
PG(a-13:0/i-24:0) + CDP-DG(i-12:0/i-20:0) => CL(a-13:0/i-24:0/i-12:0/i-20:0) + Cytidine monophosphate
PG(a-13:0/i-24:0) + CDP-DG(i-12:0/i-21:0) => CL(a-13:0/i-24:0/i-12:0/i-21:0) + Cytidine monophosphate
PG(a-13:0/i-24:0) + CDP-DG(i-12:0/i-22:0) => CL(a-13:0/i-24:0/i-12:0/i-22:0) + Cytidine monophosphate
PG(a-13:0/i-24:0) + CDP-DG(i-12:0/i-24:0) => CL(a-13:0/i-24:0/i-12:0/i-24:0) + Cytidine monophosphate
PG(a-13:0/i-24:0) + CDP-DG(i-13:0/18:2(9Z,11Z)) => CL(a-13:0/i-24:0/i-13:0/18:2(9Z,11Z)) + Cytidine monophosphate
PG(a-13:0/i-24:0) + CDP-DG(i-13:0/a-13:0) => CL(a-13:0/i-24:0/i-13:0/a-13:0) + Cytidine monophosphate
PG(a-13:0/i-24:0) + CDP-DG(i-13:0/a-15:0) => CL(a-13:0/i-24:0/i-13:0/a-15:0) + Cytidine monophosphate
PG(a-13:0/i-24:0) + CDP-DG(i-13:0/a-17:0) => CL(a-13:0/i-24:0/i-13:0/a-17:0) + Cytidine monophosphate
PG(a-13:0/i-24:0) + CDP-DG(i-13:0/a-21:0) => CL(a-13:0/i-24:0/i-13:0/a-21:0) + Cytidine monophosphate
PG(a-13:0/i-24:0) + CDP-DG(i-13:0/a-25:0) => CL(a-13:0/i-24:0/i-13:0/a-25:0) + Cytidine monophosphate
PG(a-13:0/i-24:0) + CDP-DG(i-13:0/i-12:0) => CL(a-13:0/i-24:0/i-13:0/i-12:0) + Cytidine monophosphate
PG(a-13:0/i-24:0) + CDP-DG(i-13:0/i-13:0) => CL(a-13:0/i-24:0/i-13:0/i-13:0) + Cytidine monophosphate
PG(a-13:0/i-24:0) + CDP-DG(i-13:0/i-14:0) => CL(a-13:0/i-24:0/i-13:0/i-14:0) + Cytidine monophosphate
PG(a-13:0/i-24:0) + CDP-DG(i-13:0/i-15:0) => CL(a-13:0/i-24:0/i-13:0/i-15:0) + Cytidine monophosphate
PG(a-13:0/i-24:0) + CDP-DG(i-13:0/i-16:0) => CL(a-13:0/i-24:0/i-13:0/i-16:0) + Cytidine monophosphate
PG(a-13:0/i-24:0) + CDP-DG(i-13:0/i-17:0) => CL(a-13:0/i-24:0/i-13:0/i-17:0) + Cytidine monophosphate
PG(a-13:0/i-24:0) + CDP-DG(i-13:0/i-18:0) => CL(a-13:0/i-24:0/i-13:0/i-18:0) + Cytidine monophosphate
PG(a-13:0/i-24:0) + CDP-DG(i-13:0/i-19:0) => CL(a-13:0/i-24:0/i-13:0/i-19:0) + Cytidine monophosphate
PG(a-13:0/i-24:0) + CDP-DG(i-13:0/i-20:0) => CL(a-13:0/i-24:0/i-13:0/i-20:0) + Cytidine monophosphate
PG(a-13:0/i-24:0) + CDP-DG(i-13:0/i-21:0) => CL(a-13:0/i-24:0/i-13:0/i-21:0) + Cytidine monophosphate
PG(a-13:0/i-24:0) + CDP-DG(i-13:0/i-22:0) => CL(a-13:0/i-24:0/i-13:0/i-22:0) + Cytidine monophosphate
PG(a-13:0/i-24:0) + CDP-DG(i-13:0/i-24:0) => CL(a-13:0/i-24:0/i-13:0/i-24:0) + Cytidine monophosphate
PG(a-13:0/i-24:0) + CDP-DG(i-14:0/18:2(9Z,11Z)) => CL(a-13:0/i-24:0/i-14:0/18:2(9Z,11Z)) + Cytidine monophosphate
PG(a-13:0/i-24:0) + CDP-DG(i-14:0/a-13:0) => CL(a-13:0/i-24:0/i-14:0/a-13:0) + Cytidine monophosphate
PG(a-13:0/i-24:0) + CDP-DG(i-14:0/a-15:0) => CL(a-13:0/i-24:0/i-14:0/a-15:0) + Cytidine monophosphate
PG(a-13:0/i-24:0) + CDP-DG(i-14:0/a-17:0) => CL(a-13:0/i-24:0/i-14:0/a-17:0) + Cytidine monophosphate
PG(a-13:0/i-24:0) + CDP-DG(i-14:0/a-21:0) => CL(a-13:0/i-24:0/i-14:0/a-21:0) + Cytidine monophosphate
PG(a-13:0/i-24:0) + CDP-DG(i-14:0/a-25:0) => CL(a-13:0/i-24:0/i-14:0/a-25:0) + Cytidine monophosphate
PG(a-13:0/i-24:0) + CDP-DG(i-14:0/i-12:0) => CL(a-13:0/i-24:0/i-14:0/i-12:0) + Cytidine monophosphate
PG(a-13:0/i-24:0) + CDP-DG(i-14:0/i-13:0) => CL(a-13:0/i-24:0/i-14:0/i-13:0) + Cytidine monophosphate
PG(a-13:0/i-24:0) + CDP-DG(i-14:0/i-14:0) => CL(a-13:0/i-24:0/i-14:0/i-14:0) + Cytidine monophosphate
PG(a-13:0/i-24:0) + CDP-DG(i-14:0/i-15:0) => CL(a-13:0/i-24:0/i-14:0/i-15:0) + Cytidine monophosphate
PG(a-13:0/i-24:0) + CDP-DG(i-14:0/i-16:0) => CL(a-13:0/i-24:0/i-14:0/i-16:0) + Cytidine monophosphate
PG(a-13:0/i-24:0) + CDP-DG(i-14:0/i-17:0) => CL(a-13:0/i-24:0/i-14:0/i-17:0) + Cytidine monophosphate
PG(a-13:0/i-24:0) + CDP-DG(i-14:0/i-18:0) => CL(a-13:0/i-24:0/i-14:0/i-18:0) + Cytidine monophosphate
PG(a-13:0/i-24:0) + CDP-DG(i-14:0/i-19:0) => CL(a-13:0/i-24:0/i-14:0/i-19:0) + Cytidine monophosphate
PG(a-13:0/i-24:0) + CDP-DG(i-14:0/i-20:0) => CL(a-13:0/i-24:0/i-14:0/i-20:0) + Cytidine monophosphate
PG(a-13:0/i-24:0) + CDP-DG(i-14:0/i-21:0) => CL(a-13:0/i-24:0/i-14:0/i-21:0) + Cytidine monophosphate
PG(a-13:0/i-24:0) + CDP-DG(i-14:0/i-22:0) => CL(a-13:0/i-24:0/i-14:0/i-22:0) + Cytidine monophosphate
PG(a-13:0/i-24:0) + CDP-DG(i-14:0/i-24:0) => CL(a-13:0/i-24:0/i-14:0/i-24:0) + Cytidine monophosphate
PG(a-13:0/i-24:0) + CDP-DG(i-15:0/18:2(9Z,11Z)) => CL(a-13:0/i-24:0/i-15:0/18:2(9Z,11Z)) + Cytidine monophosphate
PG(a-13:0/i-24:0) + CDP-DG(i-15:0/a-13:0) => CL(a-13:0/i-24:0/i-15:0/a-13:0) + Cytidine monophosphate
PG(a-13:0/i-24:0) + CDP-DG(i-15:0/a-15:0) => CL(a-13:0/i-24:0/i-15:0/a-15:0) + Cytidine monophosphate
PG(a-13:0/i-24:0) + CDP-DG(i-15:0/a-17:0) => CL(a-13:0/i-24:0/i-15:0/a-17:0) + Cytidine monophosphate
PG(a-13:0/i-24:0) + CDP-DG(i-15:0/a-21:0) => CL(a-13:0/i-24:0/i-15:0/a-21:0) + Cytidine monophosphate
PG(a-13:0/i-24:0) + CDP-DG(i-15:0/a-25:0) => CL(a-13:0/i-24:0/i-15:0/a-25:0) + Cytidine monophosphate
PG(a-13:0/i-24:0) + CDP-DG(i-15:0/i-12:0) => CL(a-13:0/i-24:0/i-15:0/i-12:0) + Cytidine monophosphate
PG(a-13:0/i-24:0) + CDP-DG(i-15:0/i-13:0) => CL(a-13:0/i-24:0/i-15:0/i-13:0) + Cytidine monophosphate
PG(a-13:0/i-24:0) + CDP-DG(i-15:0/i-14:0) => CL(a-13:0/i-24:0/i-15:0/i-14:0) + Cytidine monophosphate
PG(a-13:0/i-24:0) + CDP-DG(i-15:0/i-15:0) => CL(a-13:0/i-24:0/i-15:0/i-15:0) + Cytidine monophosphate
PG(a-13:0/i-24:0) + CDP-DG(i-15:0/i-16:0) => CL(a-13:0/i-24:0/i-15:0/i-16:0) + Cytidine monophosphate
PG(a-13:0/i-24:0) + CDP-DG(i-15:0/i-17:0) => CL(a-13:0/i-24:0/i-15:0/i-17:0) + Cytidine monophosphate
PG(a-13:0/i-24:0) + CDP-DG(i-15:0/i-18:0) => CL(a-13:0/i-24:0/i-15:0/i-18:0) + Cytidine monophosphate
PG(a-13:0/i-24:0) + CDP-DG(i-15:0/i-19:0) => CL(a-13:0/i-24:0/i-15:0/i-19:0) + Cytidine monophosphate
PG(a-13:0/i-24:0) + CDP-DG(i-15:0/i-20:0) => CL(a-13:0/i-24:0/i-15:0/i-20:0) + Cytidine monophosphate
PG(a-13:0/i-24:0) + CDP-DG(i-15:0/i-21:0) => CL(a-13:0/i-24:0/i-15:0/i-21:0) + Cytidine monophosphate
PG(a-13:0/i-24:0) + CDP-DG(i-15:0/i-22:0) => CL(a-13:0/i-24:0/i-15:0/i-22:0) + Cytidine monophosphate
PG(a-13:0/i-24:0) + CDP-DG(i-15:0/i-24:0) => CL(a-13:0/i-24:0/i-15:0/i-24:0) + Cytidine monophosphate
PG(a-13:0/i-24:0) + CDP-DG(i-16:0/18:2(9Z,11Z)) => CL(a-13:0/i-24:0/i-16:0/18:2(9Z,11Z)) + Cytidine monophosphate
PG(a-13:0/i-24:0) + CDP-DG(i-16:0/a-13:0) => CL(a-13:0/i-24:0/i-16:0/a-13:0) + Cytidine monophosphate
PG(a-13:0/i-24:0) + CDP-DG(i-16:0/a-15:0) => CL(a-13:0/i-24:0/i-16:0/a-15:0) + Cytidine monophosphate
PG(a-13:0/i-24:0) + CDP-DG(i-16:0/a-17:0) => CL(a-13:0/i-24:0/i-16:0/a-17:0) + Cytidine monophosphate
PG(a-13:0/i-24:0) + CDP-DG(i-16:0/a-21:0) => CL(a-13:0/i-24:0/i-16:0/a-21:0) + Cytidine monophosphate
PG(a-13:0/i-24:0) + CDP-DG(i-16:0/a-25:0) => CL(a-13:0/i-24:0/i-16:0/a-25:0) + Cytidine monophosphate
PG(a-13:0/i-24:0) + CDP-DG(i-16:0/i-12:0) => CL(a-13:0/i-24:0/i-16:0/i-12:0) + Cytidine monophosphate
PG(a-13:0/i-24:0) + CDP-DG(i-16:0/i-13:0) => CL(a-13:0/i-24:0/i-16:0/i-13:0) + Cytidine monophosphate
PG(a-13:0/i-24:0) + CDP-DG(i-16:0/i-14:0) => CL(a-13:0/i-24:0/i-16:0/i-14:0) + Cytidine monophosphate
PG(a-13:0/i-24:0) + CDP-DG(i-16:0/i-15:0) => CL(a-13:0/i-24:0/i-16:0/i-15:0) + Cytidine monophosphate
PG(a-13:0/i-24:0) + CDP-DG(i-16:0/i-16:0) => CL(a-13:0/i-24:0/i-16:0/i-16:0) + Cytidine monophosphate
PG(a-13:0/i-24:0) + CDP-DG(i-16:0/i-17:0) => CL(a-13:0/i-24:0/i-16:0/i-17:0) + Cytidine monophosphate
PG(a-13:0/i-24:0) + CDP-DG(i-16:0/i-18:0) => CL(a-13:0/i-24:0/i-16:0/i-18:0) + Cytidine monophosphate
PG(a-13:0/i-24:0) + CDP-DG(i-16:0/i-19:0) => CL(a-13:0/i-24:0/i-16:0/i-19:0) + Cytidine monophosphate
PG(a-13:0/i-24:0) + CDP-DG(i-16:0/i-20:0) => CL(a-13:0/i-24:0/i-16:0/i-20:0) + Cytidine monophosphate
PG(a-13:0/i-24:0) + CDP-DG(i-16:0/i-21:0) => CL(a-13:0/i-24:0/i-16:0/i-21:0) + Cytidine monophosphate
PG(a-13:0/i-24:0) + CDP-DG(i-16:0/i-22:0) => CL(a-13:0/i-24:0/i-16:0/i-22:0) + Cytidine monophosphate
PG(a-13:0/i-24:0) + CDP-DG(i-16:0/i-24:0) => CL(a-13:0/i-24:0/i-16:0/i-24:0) + Cytidine monophosphate
PG(a-13:0/i-24:0) + CDP-DG(i-17:0/18:2(9Z,11Z)) => CL(a-13:0/i-24:0/i-17:0/18:2(9Z,11Z)) + Cytidine monophosphate
PG(a-13:0/i-24:0) + CDP-DG(i-17:0/a-13:0) => CL(a-13:0/i-24:0/i-17:0/a-13:0) + Cytidine monophosphate
PG(a-13:0/i-24:0) + CDP-DG(i-17:0/a-15:0) => CL(a-13:0/i-24:0/i-17:0/a-15:0) + Cytidine monophosphate
PG(a-13:0/i-24:0) + CDP-DG(i-17:0/a-17:0) => CL(a-13:0/i-24:0/i-17:0/a-17:0) + Cytidine monophosphate
PG(a-13:0/i-24:0) + CDP-DG(i-17:0/a-21:0) => CL(a-13:0/i-24:0/i-17:0/a-21:0) + Cytidine monophosphate
PG(a-13:0/i-24:0) + CDP-DG(i-17:0/a-25:0) => CL(a-13:0/i-24:0/i-17:0/a-25:0) + Cytidine monophosphate
PG(a-13:0/i-24:0) + CDP-DG(i-17:0/i-12:0) => CL(a-13:0/i-24:0/i-17:0/i-12:0) + Cytidine monophosphate
PG(a-13:0/i-24:0) + CDP-DG(i-17:0/i-13:0) => CL(a-13:0/i-24:0/i-17:0/i-13:0) + Cytidine monophosphate
PG(a-13:0/i-24:0) + CDP-DG(i-17:0/i-14:0) => CL(a-13:0/i-24:0/i-17:0/i-14:0) + Cytidine monophosphate
PG(a-13:0/i-24:0) + CDP-DG(i-17:0/i-15:0) => CL(a-13:0/i-24:0/i-17:0/i-15:0) + Cytidine monophosphate
PG(a-13:0/i-24:0) + CDP-DG(i-17:0/i-16:0) => CL(a-13:0/i-24:0/i-17:0/i-16:0) + Cytidine monophosphate
PG(a-13:0/i-24:0) + CDP-DG(i-17:0/i-17:0) => CL(a-13:0/i-24:0/i-17:0/i-17:0) + Cytidine monophosphate
PG(a-13:0/i-24:0) + CDP-DG(i-17:0/i-18:0) => CL(a-13:0/i-24:0/i-17:0/i-18:0) + Cytidine monophosphate
PG(a-13:0/i-24:0) + CDP-DG(i-17:0/i-19:0) => CL(a-13:0/i-24:0/i-17:0/i-19:0) + Cytidine monophosphate
PG(a-13:0/i-24:0) + CDP-DG(i-17:0/i-20:0) => CL(a-13:0/i-24:0/i-17:0/i-20:0) + Cytidine monophosphate
PG(a-13:0/i-24:0) + CDP-DG(i-17:0/i-21:0) => CL(a-13:0/i-24:0/i-17:0/i-21:0) + Cytidine monophosphate
PG(a-13:0/i-24:0) + CDP-DG(i-17:0/i-22:0) => CL(a-13:0/i-24:0/i-17:0/i-22:0) + Cytidine monophosphate
PG(a-13:0/i-24:0) + CDP-DG(i-17:0/i-24:0) => CL(a-13:0/i-24:0/i-17:0/i-24:0) + Cytidine monophosphate
PG(a-13:0/i-24:0) + CDP-DG(i-18:0/18:2(9Z,11Z)) => CL(a-13:0/i-24:0/i-18:0/18:2(9Z,11Z)) + Cytidine monophosphate
PG(a-13:0/i-24:0) + CDP-DG(i-18:0/a-13:0) => CL(a-13:0/i-24:0/i-18:0/a-13:0) + Cytidine monophosphate
PG(a-13:0/i-24:0) + CDP-DG(i-18:0/a-15:0) => CL(a-13:0/i-24:0/i-18:0/a-15:0) + Cytidine monophosphate
PG(a-13:0/i-24:0) + CDP-DG(i-18:0/a-17:0) => CL(a-13:0/i-24:0/i-18:0/a-17:0) + Cytidine monophosphate
PG(a-13:0/i-24:0) + CDP-DG(i-18:0/a-21:0) => CL(a-13:0/i-24:0/i-18:0/a-21:0) + Cytidine monophosphate
PG(a-13:0/i-24:0) + CDP-DG(i-18:0/a-25:0) => CL(a-13:0/i-24:0/i-18:0/a-25:0) + Cytidine monophosphate
PG(a-13:0/i-24:0) + CDP-DG(i-18:0/i-12:0) => CL(a-13:0/i-24:0/i-18:0/i-12:0) + Cytidine monophosphate
PG(a-13:0/i-24:0) + CDP-DG(i-18:0/i-13:0) => CL(a-13:0/i-24:0/i-18:0/i-13:0) + Cytidine monophosphate
PG(a-13:0/i-24:0) + CDP-DG(i-18:0/i-14:0) => CL(a-13:0/i-24:0/i-18:0/i-14:0) + Cytidine monophosphate
PG(a-13:0/i-24:0) + CDP-DG(i-18:0/i-15:0) => CL(a-13:0/i-24:0/i-18:0/i-15:0) + Cytidine monophosphate
PG(a-13:0/i-24:0) + CDP-DG(i-18:0/i-16:0) => CL(a-13:0/i-24:0/i-18:0/i-16:0) + Cytidine monophosphate
PG(a-13:0/i-24:0) + CDP-DG(i-18:0/i-17:0) => CL(a-13:0/i-24:0/i-18:0/i-17:0) + Cytidine monophosphate
PG(a-13:0/i-24:0) + CDP-DG(i-18:0/i-18:0) => CL(a-13:0/i-24:0/i-18:0/i-18:0) + Cytidine monophosphate
PG(a-13:0/i-24:0) + CDP-DG(i-18:0/i-19:0) => CL(a-13:0/i-24:0/i-18:0/i-19:0) + Cytidine monophosphate
PG(a-13:0/i-24:0) + CDP-DG(i-18:0/i-20:0) => CL(a-13:0/i-24:0/i-18:0/i-20:0) + Cytidine monophosphate
PG(a-13:0/i-24:0) + CDP-DG(i-18:0/i-21:0) => CL(a-13:0/i-24:0/i-18:0/i-21:0) + Cytidine monophosphate
PG(a-13:0/i-24:0) + CDP-DG(i-18:0/i-22:0) => CL(a-13:0/i-24:0/i-18:0/i-22:0) + Cytidine monophosphate
PG(a-13:0/i-24:0) + CDP-DG(i-18:0/i-24:0) => CL(a-13:0/i-24:0/i-18:0/i-24:0) + Cytidine monophosphate
PG(a-13:0/i-24:0) + CDP-DG(i-19:0/18:2(9Z,11Z)) => CL(a-13:0/i-24:0/i-19:0/18:2(9Z,11Z)) + Cytidine monophosphate
PG(a-13:0/i-24:0) + CDP-DG(i-19:0/a-13:0) => CL(a-13:0/i-24:0/i-19:0/a-13:0) + Cytidine monophosphate
PG(a-13:0/i-24:0) + CDP-DG(i-19:0/a-15:0) => CL(a-13:0/i-24:0/i-19:0/a-15:0) + Cytidine monophosphate
PG(a-13:0/i-24:0) + CDP-DG(i-19:0/a-17:0) => CL(a-13:0/i-24:0/i-19:0/a-17:0) + Cytidine monophosphate
PG(a-13:0/i-24:0) + CDP-DG(i-19:0/a-21:0) => CL(a-13:0/i-24:0/i-19:0/a-21:0) + Cytidine monophosphate
PG(a-13:0/i-24:0) + CDP-DG(i-19:0/a-25:0) => CL(a-13:0/i-24:0/i-19:0/a-25:0) + Cytidine monophosphate
PG(a-13:0/i-24:0) + CDP-DG(i-19:0/i-12:0) => CL(a-13:0/i-24:0/i-19:0/i-12:0) + Cytidine monophosphate
PG(a-13:0/i-24:0) + CDP-DG(i-19:0/i-13:0) => CL(a-13:0/i-24:0/i-19:0/i-13:0) + Cytidine monophosphate
PG(a-13:0/i-24:0) + CDP-DG(i-19:0/i-14:0) => CL(a-13:0/i-24:0/i-19:0/i-14:0) + Cytidine monophosphate
PG(a-13:0/i-24:0) + CDP-DG(i-19:0/i-15:0) => CL(a-13:0/i-24:0/i-19:0/i-15:0) + Cytidine monophosphate
PG(a-13:0/i-24:0) + CDP-DG(i-19:0/i-16:0) => CL(a-13:0/i-24:0/i-19:0/i-16:0) + Cytidine monophosphate
PG(a-13:0/i-24:0) + CDP-DG(i-19:0/i-17:0) => CL(a-13:0/i-24:0/i-19:0/i-17:0) + Cytidine monophosphate
PG(a-13:0/i-24:0) + CDP-DG(i-19:0/i-18:0) => CL(a-13:0/i-24:0/i-19:0/i-18:0) + Cytidine monophosphate
PG(a-13:0/i-24:0) + CDP-DG(i-19:0/i-19:0) => CL(a-13:0/i-24:0/i-19:0/i-19:0) + Cytidine monophosphate
PG(a-13:0/i-24:0) + CDP-DG(i-19:0/i-20:0) => CL(a-13:0/i-24:0/i-19:0/i-20:0) + Cytidine monophosphate
PG(a-13:0/i-24:0) + CDP-DG(i-19:0/i-21:0) => CL(a-13:0/i-24:0/i-19:0/i-21:0) + Cytidine monophosphate
PG(a-13:0/i-24:0) + CDP-DG(i-19:0/i-22:0) => CL(a-13:0/i-24:0/i-19:0/i-22:0) + Cytidine monophosphate
PG(a-13:0/i-24:0) + CDP-DG(i-19:0/i-24:0) => CL(a-13:0/i-24:0/i-19:0/i-24:0) + Cytidine monophosphate
PG(a-13:0/i-24:0) + CDP-DG(i-20:0/18:2(9Z,11Z)) => CL(a-13:0/i-24:0/i-20:0/18:2(9Z,11Z)) + Cytidine monophosphate
PG(a-13:0/i-24:0) + CDP-DG(i-20:0/a-13:0) => CL(a-13:0/i-24:0/i-20:0/a-13:0) + Cytidine monophosphate
PG(a-13:0/i-24:0) + CDP-DG(i-20:0/a-15:0) => CL(a-13:0/i-24:0/i-20:0/a-15:0) + Cytidine monophosphate
PG(a-13:0/i-24:0) + CDP-DG(i-20:0/a-17:0) => CL(a-13:0/i-24:0/i-20:0/a-17:0) + Cytidine monophosphate
PG(a-13:0/i-24:0) + CDP-DG(i-20:0/a-21:0) => CL(a-13:0/i-24:0/i-20:0/a-21:0) + Cytidine monophosphate
PG(a-13:0/i-24:0) + CDP-DG(i-20:0/a-25:0) => CL(a-13:0/i-24:0/i-20:0/a-25:0) + Cytidine monophosphate
PG(a-13:0/i-24:0) + CDP-DG(i-20:0/i-12:0) => CL(a-13:0/i-24:0/i-20:0/i-12:0) + Cytidine monophosphate
PG(a-13:0/i-24:0) + CDP-DG(i-20:0/i-13:0) => CL(a-13:0/i-24:0/i-20:0/i-13:0) + Cytidine monophosphate
PG(a-13:0/i-24:0) + CDP-DG(i-20:0/i-14:0) => CL(a-13:0/i-24:0/i-20:0/i-14:0) + Cytidine monophosphate
PG(a-13:0/i-24:0) + CDP-DG(i-20:0/i-15:0) => CL(a-13:0/i-24:0/i-20:0/i-15:0) + Cytidine monophosphate
PG(a-13:0/i-24:0) + CDP-DG(i-20:0/i-16:0) => CL(a-13:0/i-24:0/i-20:0/i-16:0) + Cytidine monophosphate
PG(a-13:0/i-24:0) + CDP-DG(i-20:0/i-17:0) => CL(a-13:0/i-24:0/i-20:0/i-17:0) + Cytidine monophosphate
PG(a-13:0/i-24:0) + CDP-DG(i-20:0/i-18:0) => CL(a-13:0/i-24:0/i-20:0/i-18:0) + Cytidine monophosphate
PG(a-13:0/i-24:0) + CDP-DG(i-20:0/i-19:0) => CL(a-13:0/i-24:0/i-20:0/i-19:0) + Cytidine monophosphate
PG(a-13:0/i-24:0) + CDP-DG(i-20:0/i-20:0) => CL(a-13:0/i-24:0/i-20:0/i-20:0) + Cytidine monophosphate
PG(a-13:0/i-24:0) + CDP-DG(i-20:0/i-21:0) => CL(a-13:0/i-24:0/i-20:0/i-21:0) + Cytidine monophosphate
PG(a-13:0/i-24:0) + CDP-DG(i-20:0/i-22:0) => CL(a-13:0/i-24:0/i-20:0/i-22:0) + Cytidine monophosphate
PG(a-13:0/i-24:0) + CDP-DG(i-20:0/i-24:0) => CL(a-13:0/i-24:0/i-20:0/i-24:0) + Cytidine monophosphate
PG(a-13:0/i-24:0) + CDP-DG(i-21:0/18:2(9Z,11Z)) => CL(a-13:0/i-24:0/i-21:0/18:2(9Z,11Z)) + Cytidine monophosphate
PG(a-13:0/i-24:0) + CDP-DG(i-21:0/a-13:0) => CL(a-13:0/i-24:0/i-21:0/a-13:0) + Cytidine monophosphate
PG(a-13:0/i-24:0) + CDP-DG(i-21:0/a-15:0) => CL(a-13:0/i-24:0/i-21:0/a-15:0) + Cytidine monophosphate
PG(a-13:0/i-24:0) + CDP-DG(i-21:0/a-17:0) => CL(a-13:0/i-24:0/i-21:0/a-17:0) + Cytidine monophosphate
PG(a-13:0/i-24:0) + CDP-DG(i-21:0/a-21:0) => CL(a-13:0/i-24:0/i-21:0/a-21:0) + Cytidine monophosphate
PG(a-13:0/i-24:0) + CDP-DG(i-21:0/a-25:0) => CL(a-13:0/i-24:0/i-21:0/a-25:0) + Cytidine monophosphate
PG(a-13:0/i-24:0) + CDP-DG(i-21:0/i-12:0) => CL(a-13:0/i-24:0/i-21:0/i-12:0) + Cytidine monophosphate
PG(a-13:0/i-24:0) + CDP-DG(i-21:0/i-13:0) => CL(a-13:0/i-24:0/i-21:0/i-13:0) + Cytidine monophosphate
PG(a-13:0/i-24:0) + CDP-DG(i-21:0/i-14:0) => CL(a-13:0/i-24:0/i-21:0/i-14:0) + Cytidine monophosphate
PG(a-13:0/i-24:0) + CDP-DG(i-21:0/i-15:0) => CL(a-13:0/i-24:0/i-21:0/i-15:0) + Cytidine monophosphate
PG(a-13:0/i-24:0) + CDP-DG(i-21:0/i-16:0) => CL(a-13:0/i-24:0/i-21:0/i-16:0) + Cytidine monophosphate
PG(a-13:0/i-24:0) + CDP-DG(i-21:0/i-17:0) => CL(a-13:0/i-24:0/i-21:0/i-17:0) + Cytidine monophosphate
PG(a-13:0/i-24:0) + CDP-DG(i-21:0/i-18:0) => CL(a-13:0/i-24:0/i-21:0/i-18:0) + Cytidine monophosphate
PG(a-13:0/i-24:0) + CDP-DG(i-21:0/i-19:0) => CL(a-13:0/i-24:0/i-21:0/i-19:0) + Cytidine monophosphate
PG(a-13:0/i-24:0) + CDP-DG(i-21:0/i-20:0) => CL(a-13:0/i-24:0/i-21:0/i-20:0) + Cytidine monophosphate
PG(a-13:0/i-24:0) + CDP-DG(i-21:0/i-21:0) => CL(a-13:0/i-24:0/i-21:0/i-21:0) + Cytidine monophosphate
PG(a-13:0/i-24:0) + CDP-DG(i-21:0/i-22:0) => CL(a-13:0/i-24:0/i-21:0/i-22:0) + Cytidine monophosphate
PG(a-13:0/i-24:0) + CDP-DG(i-21:0/i-24:0) => CL(a-13:0/i-24:0/i-21:0/i-24:0) + Cytidine monophosphate
PG(a-13:0/i-24:0) + CDP-DG(i-22:0/18:2(9Z,11Z)) => CL(a-13:0/i-24:0/i-22:0/18:2(9Z,11Z)) + Cytidine monophosphate
PG(a-13:0/i-24:0) + CDP-DG(i-22:0/a-13:0) => CL(a-13:0/i-24:0/i-22:0/a-13:0) + Cytidine monophosphate